Cardiolipin Biosynthesis CL(i-13:0/17:0/22:0/i-24:0) (SMP0302935)

Organism: Mus musculus
Category: Metabolite Pathway / Metabolic

Description:
Cardiolipin (CL) is an important component of the inner mitochondrial membrane where it constitutes about 20% of the total lipid composition. It is essential for the optimal function of numerous enzymes that are involved in mitochondrial energy metabolism (Wikipedia). Cardiolipin biosynthesis occurs mainly in the mitochondria, but there also exists an alternative synthesis route for CDP-diacylglycerol that takes place in the endoplasmic reticulum. This second route may supplement this pathway. All membrane-localized enzymes are coloured dark green in the image. First, dihydroxyacetone phosphate (or glycerone phosphate) from glycolysis is used by the cytosolic enzyme glycerol-3-phosphate dehydrogenase [NAD(+)] to synthesize sn-glycerol 3-phosphate. Second, the mitochondrial outer membrane enzyme glycerol-3-phosphate acyltransferase esterifies an acyl-group to the sn-1 position of sn-glycerol 3-phosphate to form 1-acyl-sn-glycerol 3-phosphate (lysophosphatidic acid or LPA). Third, the enzyme 1-acyl-sn-glycerol-3-phosphate acyltransferase converts LPA into phosphatidic acid (PA or 1,2-diacyl-sn-glycerol 3-phosphate) by esterifying an acyl-group to the sn-2 position of the glycerol backbone. PA is then transferred to the inner mitochondrial membrane to continue cardiolipin synthesis. Fourth, magnesium-dependent phosphatidate cytidylyltransferase catalyzes the conversion of PA into CDP-diacylglycerol. Fifth, CDP-diacylglycerol--glycerol-3-phosphate 3-phosphatidyltransferase synthesizes phosphatidylglycerophosphate (PGP). Sixth, phosphatidylglycerophosphatase and protein-tyrosine phosphatase dephosphorylates PGP to form phosphatidylglycerol (PG). Last, cardiolipin synthase catalyzes the synthesis of cardiolipin by transferring a phosphatidyl group from a second CDP-diacylglycerol to PG. It requires a divalent metal cation cofactor.

References:
PMID 3027100, PMID 3755721, PMID 3015943, PMID 1721057, PMID 16682971, PMID 16141072